Organism: Homo sapiens

Associated metabolites:
PC(20:1(11Z)/20:3(8Z,11Z,14Z)); PC(20:1(11Z)/20:4(5Z,8Z,11Z,14Z)); PC(20:1(11Z)/20:4(8Z,11Z,14Z,17Z)); PC(20:1(11Z)/20:5(5Z,8Z,11Z,14Z,17Z)); PC(20:1(11Z)/22:0); PC(20:1(11Z)/22:1(13Z)); PC(20:1(11Z)/22:2(13Z,16Z)); PC(20:1(11Z)/22:4(7Z,10Z,13Z,16Z)); PC(20:1(11Z)/22:5(4Z,7Z,10Z,13Z,16Z)); PC(20:1(11Z)/22:5(7Z,10Z,13Z,16Z,19Z)); PC(20:1(11Z)/22:6(4Z,7Z,10Z,13Z,16Z,19Z)); PC(20:1(11Z)/24:0); PC(20:1(11Z)/24:1(15Z)); PC(20:1(11Z)/P-16:0); PC(20:1(11Z)/P-18:0); PC(20:1(11Z)/P-18:1(11Z)); PC(20:1(11Z)/P-18:1(9Z)); PC(20:2(11Z,14Z)/14:0); PC(20:2(11Z,14Z)/14:1(9Z)); PC(20:2(11Z,14Z)/15:0); PC(20:2(11Z,14Z)/16:0); PC(20:2(11Z,14Z)/16:1(9Z)); PC(20:2(11Z,14Z)/18:0); PC(20:2(11Z,14Z)/18:1(11Z)); PC(20:2(11Z,14Z)/18:1(9Z)); PC(20:2(11Z,14Z)/18:2(9Z,12Z)); PC(20:2(11Z,14Z)/18:3(6Z,9Z,12Z)); PC(20:2(11Z,14Z)/18:3(9Z,12Z,15Z)); PC(20:2(11Z,14Z)/18:4(6Z,9Z,12Z,15Z)); PC(20:2(11Z,14Z)/20:0); PC(20:2(11Z,14Z)/20:1(11Z)); PC(20:2(11Z,14Z)/20:2(11Z,14Z)); PC(20:2(11Z,14Z)/20:3(5Z,8Z,11Z)); PC(20:2(11Z,14Z)/20:3(8Z,11Z,14Z)); PC(20:2(11Z,14Z)/20:4(5Z,8Z,11Z,14Z)); PC(20:2(11Z,14Z)/20:4(8Z,11Z,14Z,17Z)); PC(20:2(11Z,14Z)/20:5(5Z,8Z,11Z,14Z,17Z)); PC(20:2(11Z,14Z)/22:0); PC(20:2(11Z,14Z)/22:1(13Z)); PC(20:2(11Z,14Z)/22:2(13Z,16Z)); PC(20:2(11Z,14Z)/22:4(7Z,10Z,13Z,16Z)); PC(20:2(11Z,14Z)/22:5(4Z,7Z,10Z,13Z,16Z)); PC(20:2(11Z,14Z)/22:5(7Z,10Z,13Z,16Z,19Z)); PC(20:2(11Z,14Z)/22:6(4Z,7Z,10Z,13Z,16Z,19Z)); PC(20:2(11Z,14Z)/24:0); PC(20:2(11Z,14Z)/24:1(15Z)); PC(20:2(11Z,14Z)/P-16:0); PC(20:2(11Z,14Z)/P-18:0); PC(20:2(11Z,14Z)/P-18:1(11Z)); PC(20:2(11Z,14Z)/P-18:1(9Z)); PC(20:3(5Z,8Z,11Z)/14:0); PC(20:3(5Z,8Z,11Z)/14:1(9Z)); PC(20:3(5Z,8Z,11Z)/15:0); PC(20:3(5Z,8Z,11Z)/16:0); PC(20:3(5Z,8Z,11Z)/16:1(9Z)); PC(20:3(5Z,8Z,11Z)/18:0); PC(20:3(5Z,8Z,11Z)/18:1(11Z)); PC(20:3(5Z,8Z,11Z)/18:1(9Z)); PC(20:3(5Z,8Z,11Z)/18:2(9Z,12Z)); PC(20:3(5Z,8Z,11Z)/18:3(6Z,9Z,12Z)); PC(20:3(5Z,8Z,11Z)/18:3(9Z,12Z,15Z)); PC(20:3(5Z,8Z,11Z)/18:4(6Z,9Z,12Z,15Z)); PC(20:3(5Z,8Z,11Z)/20:0); PC(20:3(5Z,8Z,11Z)/20:1(11Z)); PC(20:3(5Z,8Z,11Z)/20:2(11Z,14Z)); PC(20:3(5Z,8Z,11Z)/20:3(5Z,8Z,11Z)); PC(20:3(5Z,8Z,11Z)/20:3(8Z,11Z,14Z)); PC(20:3(5Z,8Z,11Z)/20:4(5Z,8Z,11Z,14Z)); PC(20:3(5Z,8Z,11Z)/20:4(8Z,11Z,14Z,17Z)); PC(20:3(5Z,8Z,11Z)/20:5(5Z,8Z,11Z,14Z,17Z)); PC(20:3(5Z,8Z,11Z)/22:0); PC(20:3(5Z,8Z,11Z)/22:1(13Z)); PC(20:3(5Z,8Z,11Z)/22:2(13Z,16Z)); PC(20:3(5Z,8Z,11Z)/22:4(7Z,10Z,13Z,16Z)); PC(20:3(5Z,8Z,11Z)/22:5(4Z,7Z,10Z,13Z,16Z)); PC(20:3(5Z,8Z,11Z)/22:5(7Z,10Z,13Z,16Z,19Z)); PC(20:3(5Z,8Z,11Z)/22:6(4Z,7Z,10Z,13Z,16Z,19Z)); PC(20:3(5Z,8Z,11Z)/24:0); PC(20:3(5Z,8Z,11Z)/24:1(15Z)); PC(20:3(5Z,8Z,11Z)/P-16:0); PC(20:3(5Z,8Z,11Z)/P-18:0); PC(20:3(5Z,8Z,11Z)/P-18:1(11Z)); PC(20:3(5Z,8Z,11Z)/P-18:1(9Z)); PC(20:3(8Z,11Z,14Z)/14:0); PC(20:3(8Z,11Z,14Z)/14:1(9Z)); PC(20:3(8Z,11Z,14Z)/15:0); PC(20:3(8Z,11Z,14Z)/16:0); PC(20:3(8Z,11Z,14Z)/16:1(9Z)); PC(20:3(8Z,11Z,14Z)/18:0); PC(20:3(8Z,11Z,14Z)/18:1(11Z)); PC(20:3(8Z,11Z,14Z)/18:1(9Z)); PC(20:3(8Z,11Z,14Z)/18:2(9Z,12Z)); PC(20:3(8Z,11Z,14Z)/18:3(6Z,9Z,12Z)); PC(20:3(8Z,11Z,14Z)/18:3(9Z,12Z,15Z)); PC(20:3(8Z,11Z,14Z)/18:4(6Z,9Z,12Z,15Z)); PC(20:3(8Z,11Z,14Z)/20:0); PC(20:3(8Z,11Z,14Z)/20:2(11Z,14Z)); PC(20:3(8Z,11Z,14Z)/20:3(5Z,8Z,11Z)); PC(20:3(8Z,11Z,14Z)/20:3(8Z,11Z,14Z)); PC(20:3(8Z,11Z,14Z)/20:4(5Z,8Z,11Z,14Z)); PC(20:3(8Z,11Z,14Z)/20:4(8Z,11Z,14Z,17Z)); PC(20:3(8Z,11Z,14Z)/20:5(5Z,8Z,11Z,14Z,17Z)); PC(20:3(8Z,11Z,14Z)/22:0); PC(20:3(8Z,11Z,14Z)/22:1(13Z)); PC(20:3(8Z,11Z,14Z)/22:2(13Z,16Z)); PC(20:3(8Z,11Z,14Z)/22:4(7Z,10Z,13Z,16Z)); PC(20:3(8Z,11Z,14Z)/22:5(4Z,7Z,10Z,13Z,16Z)); PC(20:3(8Z,11Z,14Z)/22:5(7Z,10Z,13Z,16Z,19Z)); PC(20:3(8Z,11Z,14Z)/22:6(4Z,7Z,10Z,13Z,16Z,19Z)); PC(20:3(8Z,11Z,14Z)/24:0); PC(20:3(8Z,11Z,14Z)/24:1(15Z)); PC(20:3(8Z,11Z,14Z)/P-16:0); PC(20:3(8Z,11Z,14Z)/P-18:0); PC(20:3(8Z,11Z,14Z)/P-18:1(11Z)); PC(20:3(8Z,11Z,14Z)/P-18:1(9Z)); PC(20:4(5Z,8Z,11Z,14Z)/14:0); PC(20:4(5Z,8Z,11Z,14Z)/14:1(9Z)); PC(20:4(5Z,8Z,11Z,14Z)/15:0); PC(20:4(5Z,8Z,11Z,14Z)/16:0); PC(20:4(5Z,8Z,11Z,14Z)/16:1(9Z)); PC(20:4(5Z,8Z,11Z,14Z)/18:0); PC(20:4(5Z,8Z,11Z,14Z)/18:1(11Z)); PC(20:4(5Z,8Z,11Z,14Z)/18:1(9Z)); PC(20:4(5Z,8Z,11Z,14Z)/18:2(9Z,12Z)); PC(20:4(5Z,8Z,11Z,14Z)/18:3(6Z,9Z,12Z)); PC(20:4(5Z,8Z,11Z,14Z)/18:3(9Z,12Z,15Z)); PC(20:4(5Z,8Z,11Z,14Z)/18:4(6Z,9Z,12Z,15Z)); PC(20:4(5Z,8Z,11Z,14Z)/20:0); PC(20:4(5Z,8Z,11Z,14Z)/20:1(11Z)); PC(20:4(5Z,8Z,11Z,14Z)/20:2(11Z,14Z)); PC(20:4(5Z,8Z,11Z,14Z)/20:3(5Z,8Z,11Z)); PC(20:4(5Z,8Z,11Z,14Z)/20:3(8Z,11Z,14Z)); PC(20:4(5Z,8Z,11Z,14Z)/20:4(5Z,8Z,11Z,14Z)); PC(20:4(5Z,8Z,11Z,14Z)/20:4(8Z,11Z,14Z,17Z)); PC(20:4(5Z,8Z,11Z,14Z)/20:5(5Z,8Z,11Z,14Z,17Z)); PC(20:4(5Z,8Z,11Z,14Z)/22:0); PC(20:4(5Z,8Z,11Z,14Z)/22:1(13Z)); PC(20:4(5Z,8Z,11Z,14Z)/22:2(13Z,16Z)); PC(20:4(5Z,8Z,11Z,14Z)/22:4(7Z,10Z,13Z,16Z)); PC(20:4(5Z,8Z,11Z,14Z)/22:5(4Z,7Z,10Z,13Z,16Z)); PC(20:4(5Z,8Z,11Z,14Z)/22:5(7Z,10Z,13Z,16Z,19Z)); PC(20:4(5Z,8Z,11Z,14Z)/22:6(4Z,7Z,10Z,13Z,16Z,19Z)); PC(20:4(5Z,8Z,11Z,14Z)/24:0); PC(20:4(5Z,8Z,11Z,14Z)/24:1(15Z)); PC(20:4(5Z,8Z,11Z,14Z)/P-16:0); PC(20:4(5Z,8Z,11Z,14Z)/P-18:0); PC(20:4(5Z,8Z,11Z,14Z)/P-18:1(11Z)); PC(20:4(5Z,8Z,11Z,14Z)/P-18:1(9Z)); PC(20:4(8Z,11Z,14Z,17Z)/14:0); PC(20:4(8Z,11Z,14Z,17Z)/14:1(9Z)); PC(20:4(8Z,11Z,14Z,17Z)/15:0); PC(20:4(8Z,11Z,14Z,17Z)/16:0); PC(20:4(8Z,11Z,14Z,17Z)/16:1(9Z)); PC(20:4(8Z,11Z,14Z,17Z)/18:0); PC(20:4(8Z,11Z,14Z,17Z)/18:1(11Z)); PC(20:4(8Z,11Z,14Z,17Z)/18:1(9Z)); PC(20:4(8Z,11Z,14Z,17Z)/18:2(9Z,12Z)); PC(20:4(8Z,11Z,14Z,17Z)/18:3(6Z,9Z,12Z)); PC(20:4(8Z,11Z,14Z,17Z)/18:3(9Z,12Z,15Z)); PC(20:4(8Z,11Z,14Z,17Z)/18:4(6Z,9Z,12Z,15Z)); PC(20:4(8Z,11Z,14Z,17Z)/20:0); PC(20:4(8Z,11Z,14Z,17Z)/20:1(11Z)); PC(20:4(8Z,11Z,14Z,17Z)/20:2(11Z,14Z)); PC(20:4(8Z,11Z,14Z,17Z)/20:3(5Z,8Z,11Z)); PC(20:4(8Z,11Z,14Z,17Z)/20:3(8Z,11Z,14Z)); PC(20:4(8Z,11Z,14Z,17Z)/20:4(5Z,8Z,11Z,14Z)); PC(20:4(8Z,11Z,14Z,17Z)/20:4(8Z,11Z,14Z,17Z)); PC(20:4(8Z,11Z,14Z,17Z)/20:5(5Z,8Z,11Z,14Z,17Z)); PC(20:4(8Z,11Z,14Z,17Z)/22:0); PC(20:4(8Z,11Z,14Z,17Z)/22:1(13Z)); PC(20:4(8Z,11Z,14Z,17Z)/22:2(13Z,16Z)); PC(20:4(8Z,11Z,14Z,17Z)/22:4(7Z,10Z,13Z,16Z)); PC(20:4(8Z,11Z,14Z,17Z)/22:5(4Z,7Z,10Z,13Z,16Z)); PC(20:4(8Z,11Z,14Z,17Z)/22:5(7Z,10Z,13Z,16Z,19Z)); PC(20:4(8Z,11Z,14Z,17Z)/22:6(4Z,7Z,10Z,13Z,16Z,19Z)); PC(20:4(8Z,11Z,14Z,17Z)/24:0); PC(20:4(8Z,11Z,14Z,17Z)/24:1(15Z)); PC(20:4(8Z,11Z,14Z,17Z)/P-16:0); PC(20:4(8Z,11Z,14Z,17Z)/P-18:0); PC(20:4(8Z,11Z,14Z,17Z)/P-18:1(11Z)); PC(20:4(8Z,11Z,14Z,17Z)/P-18:1(9Z)); PC(20:5(5Z,8Z,11Z,14Z,17Z)/14:0); PC(20:5(5Z,8Z,11Z,14Z,17Z)/14:1(9Z)); PC(20:5(5Z,8Z,11Z,14Z,17Z)/15:0); PC(20:5(5Z,8Z,11Z,14Z,17Z)/16:0); PC(20:5(5Z,8Z,11Z,14Z,17Z)/16:1(9Z)); PC(20:5(5Z,8Z,11Z,14Z,17Z)/18:0); PC(20:5(5Z,8Z,11Z,14Z,17Z)/18:1(11Z)); PC(20:5(5Z,8Z,11Z,14Z,17Z)/18:1(9Z)); PC(20:5(5Z,8Z,11Z,14Z,17Z)/18:2(9Z,12Z)); PC(20:5(5Z,8Z,11Z,14Z,17Z)/18:3(6Z,9Z,12Z)); PC(20:5(5Z,8Z,11Z,14Z,17Z)/18:3(9Z,12Z,15Z)); PC(20:5(5Z,8Z,11Z,14Z,17Z)/18:4(6Z,9Z,12Z,15Z)); PC(20:5(5Z,8Z,11Z,14Z,17Z)/20:0); PC(20:5(5Z,8Z,11Z,14Z,17Z)/20:1(11Z)); PC(20:5(5Z,8Z,11Z,14Z,17Z)/20:2(11Z,14Z)); PC(20:5(5Z,8Z,11Z,14Z,17Z)/20:3(5Z,8Z,11Z)); PC(20:5(5Z,8Z,11Z,14Z,17Z)/20:3(8Z,11Z,14Z)); PC(20:5(5Z,8Z,11Z,14Z,17Z)/20:4(5Z,8Z,11Z,14Z)); PC(20:5(5Z,8Z,11Z,14Z,17Z)/20:4(8Z,11Z,14Z,17Z)); PC(20:5(5Z,8Z,11Z,14Z,17Z)/20:5(5Z,8Z,11Z,14Z,17Z)); PC(20:5(5Z,8Z,11Z,14Z,17Z)/22:0); PC(20:5(5Z,8Z,11Z,14Z,17Z)/22:1(13Z)); PC(20:5(5Z,8Z,11Z,14Z,17Z)/22:2(13Z,16Z)); PC(20:5(5Z,8Z,11Z,14Z,17Z)/22:4(7Z,10Z,13Z,16Z)); PC(20:5(5Z,8Z,11Z,14Z,17Z)/22:5(4Z,7Z,10Z,13Z,16Z)); PC(20:5(5Z,8Z,11Z,14Z,17Z)/22:5(7Z,10Z,13Z,16Z,19Z)); PC(20:5(5Z,8Z,11Z,14Z,17Z)/22:6(4Z,7Z,10Z,13Z,16Z,19Z)); PC(20:5(5Z,8Z,11Z,14Z,17Z)/24:0); PC(20:5(5Z,8Z,11Z,14Z,17Z)/24:1(15Z)); PC(20:5(5Z,8Z,11Z,14Z,17Z)/P-16:0); PC(20:5(5Z,8Z,11Z,14Z,17Z)/P-18:0); PC(20:5(5Z,8Z,11Z,14Z,17Z)/P-18:1(11Z)); PC(20:5(5Z,8Z,11Z,14Z,17Z)/P-18:1(9Z)); PC(22:0/14:0); PC(22:0/14:1(9Z)); PC(22:0/15:0); PC(22:0/16:0); PC(22:0/16:1(9Z)); PC(22:0/18:0); PC(22:0/18:1(11Z)); PC(22:0/18:1(9Z)); PC(22:0/18:2(9Z,12Z)); PC(22:0/18:3(6Z,9Z,12Z)); PC(22:0/18:3(9Z,12Z,15Z)); PC(22:0/18:4(6Z,9Z,12Z,15Z)); PC(22:0/20:0); PC(22:0/20:1(11Z)); PC(22:0/20:2(11Z,14Z)); PC(22:0/20:3(5Z,8Z,11Z)); PC(22:0/20:3(8Z,11Z,14Z)); PC(22:0/20:4(5Z,8Z,11Z,14Z)); PC(22:0/20:4(8Z,11Z,14Z,17Z)); PC(22:0/20:5(5Z,8Z,11Z,14Z,17Z)); PC(22:0/22:0); PC(22:0/22:1(13Z)); PC(22:0/22:2(13Z,16Z)); PC(22:0/22:4(7Z,10Z,13Z,16Z)); PC(22:0/22:5(4Z,7Z,10Z,13Z,16Z)); PC(22:0/22:5(7Z,10Z,13Z,16Z,19Z)); PC(22:0/22:6(4Z,7Z,10Z,13Z,16Z,19Z)); PC(22:0/24:0); PC(22:0/24:1(15Z)); PC(22:0/P-16:0); PC(22:0/P-18:0); PC(22:0/P-18:1(11Z)); PC(22:0/P-18:1(9Z)); PC(22:1(13Z)/14:0); PC(22:1(13Z)/14:1(9Z)); PC(22:1(13Z)/15:0); PC(22:1(13Z)/16:0); PC(22:1(13Z)/16:1(9Z)); PC(22:1(13Z)/18:0); PC(22:1(13Z)/18:1(9Z)); PC(22:1(13Z)/18:2(9Z,12Z)); PC(22:1(13Z)/18:3(6Z,9Z,12Z)); PC(22:1(13Z)/18:3(9Z,12Z,15Z)); PC(22:1(13Z)/18:4(6Z,9Z,12Z,15Z)); PC(22:1(13Z)/20:0); PC(22:1(13Z)/20:1(11Z)); PC(22:1(13Z)/20:2(11Z,14Z)); PC(22:1(13Z)/20:3(5Z,8Z,11Z)); PC(22:1(13Z)/20:3(8Z,11Z,14Z)); PC(22:1(13Z)/20:4(5Z,8Z,11Z,14Z)); PC(22:1(13Z)/20:4(8Z,11Z,14Z,17Z)); PC(22:1(13Z)/20:5(5Z,8Z,11Z,14Z,17Z)); PC(22:1(13Z)/22:0); PC(22:1(13Z)/22:1(13Z)); PC(22:1(13Z)/22:2(13Z,16Z)); PC(22:1(13Z)/22:4(7Z,10Z,13Z,16Z)); PC(22:1(13Z)/22:5(4Z,7Z,10Z,13Z,16Z)); PC(22:1(13Z)/22:5(7Z,10Z,13Z,16Z,19Z)); PC(22:1(13Z)/22:6(4Z,7Z,10Z,13Z,16Z,19Z)); PC(22:1(13Z)/24:0); PC(22:1(13Z)/24:1(15Z)); PC(22:1(13Z)/P-16:0); PC(22:1(13Z)/P-18:0); PC(22:1(13Z)/P-18:1(11Z)); PC(22:1(13Z)/P-18:1(9Z)); PC(22:2(13Z,16Z)/14:0); PC(22:2(13Z,16Z)/14:1(9Z)); PC(22:2(13Z,16Z)/15:0); PC(22:2(13Z,16Z)/16:0); PC(22:2(13Z,16Z)/16:1(9Z)); PC(22:2(13Z,16Z)/18:0); PC(22:2(13Z,16Z)/18:1(11Z)); PC(22:2(13Z,16Z)/18:1(9Z)); PC(22:2(13Z,16Z)/18:2(9Z,12Z)); PC(22:2(13Z,16Z)/18:3(6Z,9Z,12Z)); PC(22:2(13Z,16Z)/18:3(9Z,12Z,15Z)); PC(22:2(13Z,16Z)/18:4(6Z,9Z,12Z,15Z)); PC(22:2(13Z,16Z)/20:0); PC(22:2(13Z,16Z)/20:1(11Z)); PC(22:2(13Z,16Z)/20:2(11Z,14Z)); PC(22:2(13Z,16Z)/20:3(5Z,8Z,11Z)); PC(22:2(13Z,16Z)/20:3(8Z,11Z,14Z)); PC(22:2(13Z,16Z)/20:4(5Z,8Z,11Z,14Z)); PC(22:2(13Z,16Z)/20:4(8Z,11Z,14Z,17Z)); PC(22:2(13Z,16Z)/20:5(5Z,8Z,11Z,14Z,17Z)); PC(22:2(13Z,16Z)/22:0); PC(22:2(13Z,16Z)/22:1(13Z)); PC(22:2(13Z,16Z)/22:2(13Z,16Z)); PC(22:2(13Z,16Z)/22:4(7Z,10Z,13Z,16Z)); PC(22:2(13Z,16Z)/22:5(4Z,7Z,10Z,13Z,16Z)); PC(22:2(13Z,16Z)/22:5(7Z,10Z,13Z,16Z,19Z)); PC(22:2(13Z,16Z)/22:6(4Z,7Z,10Z,13Z,16Z,19Z)); PC(22:2(13Z,16Z)/24:0); PC(22:2(13Z,16Z)/24:1(15Z)); PC(22:2(13Z,16Z)/P-16:0); PC(22:2(13Z,16Z)/P-18:0); PC(22:2(13Z,16Z)/P-18:1(11Z)); PC(22:2(13Z,16Z)/P-18:1(9Z)); PC(22:4(7Z,10Z,13Z,16Z)/14:0); PC(22:4(7Z,10Z,13Z,16Z)/14:1(9Z)); PC(22:4(7Z,10Z,13Z,16Z)/15:0); PC(22:4(7Z,10Z,13Z,16Z)/16:0); PC(22:4(7Z,10Z,13Z,16Z)/16:1(9Z)); PC(22:4(7Z,10Z,13Z,16Z)/18:0); PC(22:4(7Z,10Z,13Z,16Z)/18:1(11Z)); PC(22:4(7Z,10Z,13Z,16Z)/18:1(9Z)); PC(22:4(7Z,10Z,13Z,16Z)/18:2(9Z,12Z)); PC(22:4(7Z,10Z,13Z,16Z)/18:3(6Z,9Z,12Z)); PC(22:4(7Z,10Z,13Z,16Z)/18:3(9Z,12Z,15Z)); PC(22:4(7Z,10Z,13Z,16Z)/18:4(6Z,9Z,12Z,15Z)); PC(22:4(7Z,10Z,13Z,16Z)/20:0); PC(22:4(7Z,10Z,13Z,16Z)/20:1(11Z)); PC(22:4(7Z,10Z,13Z,16Z)/20:2(11Z,14Z)); PC(22:4(7Z,10Z,13Z,16Z)/20:3(5Z,8Z,11Z)); PC(22:4(7Z,10Z,13Z,16Z)/20:3(8Z,11Z,14Z)); PC(22:4(7Z,10Z,13Z,16Z)/20:4(5Z,8Z,11Z,14Z)); PC(22:4(7Z,10Z,13Z,16Z)/20:4(8Z,11Z,14Z,17Z)); PC(22:4(7Z,10Z,13Z,16Z)/20:5(5Z,8Z,11Z,14Z,17Z)); PC(22:4(7Z,10Z,13Z,16Z)/22:0); PC(22:4(7Z,10Z,13Z,16Z)/22:1(13Z)); PC(22:4(7Z,10Z,13Z,16Z)/22:2(13Z,16Z)); PC(22:4(7Z,10Z,13Z,16Z)/22:4(7Z,10Z,13Z,16Z)); PC(22:4(7Z,10Z,13Z,16Z)/22:5(4Z,7Z,10Z,13Z,16Z)); PC(22:4(7Z,10Z,13Z,16Z)/22:5(7Z,10Z,13Z,16Z,19Z)); PC(22:4(7Z,10Z,13Z,16Z)/22:6(4Z,7Z,10Z,13Z,16Z,19Z)); PC(22:4(7Z,10Z,13Z,16Z)/24:0); PC(22:4(7Z,10Z,13Z,16Z)/24:1(15Z)); PC(22:4(7Z,10Z,13Z,16Z)/P-16:0); PC(22:4(7Z,10Z,13Z,16Z)/P-18:0); PC(22:4(7Z,10Z,13Z,16Z)/P-18:1(11Z)); PC(22:4(7Z,10Z,13Z,16Z)/P-18:1(9Z)); PC(22:5(4Z,7Z,10Z,13Z,16Z)/14:0); PC(22:5(4Z,7Z,10Z,13Z,16Z)/14:1(9Z)); PC(22:5(4Z,7Z,10Z,13Z,16Z)/15:0); PC(22:5(4Z,7Z,10Z,13Z,16Z)/16:0); PC(22:5(4Z,7Z,10Z,13Z,16Z)/16:1(9Z)); PC(22:5(4Z,7Z,10Z,13Z,16Z)/18:0); PC(22:5(4Z,7Z,10Z,13Z,16Z)/18:1(11Z)); PC(22:5(4Z,7Z,10Z,13Z,16Z)/18:1(9Z)); PC(22:5(4Z,7Z,10Z,13Z,16Z)/18:2(9Z,12Z)); PC(22:5(4Z,7Z,10Z,13Z,16Z)/18:3(6Z,9Z,12Z)); PC(22:5(4Z,7Z,10Z,13Z,16Z)/18:3(9Z,12Z,15Z)); PC(22:5(4Z,7Z,10Z,13Z,16Z)/18:4(6Z,9Z,12Z,15Z)); PC(22:5(4Z,7Z,10Z,13Z,16Z)/20:0); PC(22:5(4Z,7Z,10Z,13Z,16Z)/20:1(11Z)); PC(22:5(4Z,7Z,10Z,13Z,16Z)/20:2(11Z,14Z)); PC(22:5(4Z,7Z,10Z,13Z,16Z)/20:3(5Z,8Z,11Z)); PC(22:5(4Z,7Z,10Z,13Z,16Z)/20:3(8Z,11Z,14Z)); PC(22:5(4Z,7Z,10Z,13Z,16Z)/20:4(5Z,8Z,11Z,14Z)); PC(22:5(4Z,7Z,10Z,13Z,16Z)/20:4(8Z,11Z,14Z,17Z)); PC(22:5(4Z,7Z,10Z,13Z,16Z)/20:5(5Z,8Z,11Z,14Z,17Z)); PC(22:5(4Z,7Z,10Z,13Z,16Z)/22:0); PC(22:5(4Z,7Z,10Z,13Z,16Z)/22:1(13Z)); PC(22:5(4Z,7Z,10Z,13Z,16Z)/22:2(13Z,16Z)); PC(22:5(4Z,7Z,10Z,13Z,16Z)/22:4(7Z,10Z,13Z,16Z)); PC(22:5(4Z,7Z,10Z,13Z,16Z)/22:5(4Z,7Z,10Z,13Z,16Z)); PC(22:5(4Z,7Z,10Z,13Z,16Z)/22:5(7Z,10Z,13Z,16Z,19Z)); PC(22:5(4Z,7Z,10Z,13Z,16Z)/22:6(4Z,7Z,10Z,13Z,16Z,19Z)); PC(22:5(4Z,7Z,10Z,13Z,16Z)/24:0); PC(22:5(4Z,7Z,10Z,13Z,16Z)/24:1(15Z)); PC(22:5(4Z,7Z,10Z,13Z,16Z)/P-16:0); PC(22:5(4Z,7Z,10Z,13Z,16Z)/P-18:0); PC(22:5(4Z,7Z,10Z,13Z,16Z)/P-18:1(11Z)); PC(22:5(4Z,7Z,10Z,13Z,16Z)/P-18:1(9Z)); PC(22:5(7Z,10Z,13Z,16Z,19Z)/14:0); PC(22:5(7Z,10Z,13Z,16Z,19Z)/14:1(9Z)); PC(22:5(7Z,10Z,13Z,16Z,19Z)/15:0); PC(22:5(7Z,10Z,13Z,16Z,19Z)/16:0); PC(22:5(7Z,10Z,13Z,16Z,19Z)/16:1(9Z)); PC(22:5(7Z,10Z,13Z,16Z,19Z)/18:0); PC(22:5(7Z,10Z,13Z,16Z,19Z)/18:1(11Z)); PC(22:5(7Z,10Z,13Z,16Z,19Z)/18:1(9Z)); PC(22:5(7Z,10Z,13Z,16Z,19Z)/18:2(9Z,12Z)); PC(22:5(7Z,10Z,13Z,16Z,19Z)/18:3(6Z,9Z,12Z)); PC(22:5(7Z,10Z,13Z,16Z,19Z)/18:3(9Z,12Z,15Z)); PC(22:5(7Z,10Z,13Z,16Z,19Z)/18:4(6Z,9Z,12Z,15Z)); PC(22:5(7Z,10Z,13Z,16Z,19Z)/20:0); PC(22:5(7Z,10Z,13Z,16Z,19Z)/20:1(11Z)); PC(22:5(7Z,10Z,13Z,16Z,19Z)/20:2(11Z,14Z)); PC(22:5(7Z,10Z,13Z,16Z,19Z)/20:3(5Z,8Z,11Z)); PC(22:5(7Z,10Z,13Z,16Z,19Z)/20:3(8Z,11Z,14Z)); PC(22:5(7Z,10Z,13Z,16Z,19Z)/20:4(5Z,8Z,11Z,14Z)); PC(22:5(7Z,10Z,13Z,16Z,19Z)/20:4(8Z,11Z,14Z,17Z)); PC(22:5(7Z,10Z,13Z,16Z,19Z)/20:5(5Z,8Z,11Z,14Z,17Z)); PC(22:5(7Z,10Z,13Z,16Z,19Z)/22:0); PC(22:5(7Z,10Z,13Z,16Z,19Z)/22:1(13Z)); PC(22:5(7Z,10Z,13Z,16Z,19Z)/22:2(13Z,16Z)); PC(22:5(7Z,10Z,13Z,16Z,19Z)/22:4(7Z,10Z,13Z,16Z)); PC(22:5(7Z,10Z,13Z,16Z,19Z)/22:5(4Z,7Z,10Z,13Z,16Z)); PC(22:5(7Z,10Z,13Z,16Z,19Z)/22:5(7Z,10Z,13Z,16Z,19Z)); PC(22:5(7Z,10Z,13Z,16Z,19Z)/22:6(4Z,7Z,10Z,13Z,16Z,19Z)); PC(22:5(7Z,10Z,13Z,16Z,19Z)/24:0); PC(22:5(7Z,10Z,13Z,16Z,19Z)/24:1(15Z)); PC(22:5(7Z,10Z,13Z,16Z,19Z)/P-16:0); PC(22:5(7Z,10Z,13Z,16Z,19Z)/P-18:0); PC(22:5(7Z,10Z,13Z,16Z,19Z)/P-18:1(11Z)); PC(22:5(7Z,10Z,13Z,16Z,19Z)/P-18:1(9Z)); PC(22:6(4Z,7Z,10Z,13Z,16Z,19Z)/14:0); PC(22:6(4Z,7Z,10Z,13Z,16Z,19Z)/14:1(9Z)); PC(22:6(4Z,7Z,10Z,13Z,16Z,19Z)/15:0); PC(22:6(4Z,7Z,10Z,13Z,16Z,19Z)/16:0); PC(22:6(4Z,7Z,10Z,13Z,16Z,19Z)/16:1(9Z)); PC(22:6(4Z,7Z,10Z,13Z,16Z,19Z)/18:0); PC(22:6(4Z,7Z,10Z,13Z,16Z,19Z)/18:1(11Z)); PC(22:6(4Z,7Z,10Z,13Z,16Z,19Z)/18:1(9Z)); PC(22:6(4Z,7Z,10Z,13Z,16Z,19Z)/18:2(9Z,12Z)); PC(22:6(4Z,7Z,10Z,13Z,16Z,19Z)/18:3(6Z,9Z,12Z)); PC(22:6(4Z,7Z,10Z,13Z,16Z,19Z)/18:3(9Z,12Z,15Z)); PC(22:6(4Z,7Z,10Z,13Z,16Z,19Z)/18:4(6Z,9Z,12Z,15Z)); PC(22:6(4Z,7Z,10Z,13Z,16Z,19Z)/20:0); PC(22:6(4Z,7Z,10Z,13Z,16Z,19Z)/20:1(11Z)); PC(22:6(4Z,7Z,10Z,13Z,16Z,19Z)/20:2(11Z,14Z)); PC(22:6(4Z,7Z,10Z,13Z,16Z,19Z)/20:3(5Z,8Z,11Z)); PC(22:6(4Z,7Z,10Z,13Z,16Z,19Z)/20:3(8Z,11Z,14Z)); PC(22:6(4Z,7Z,10Z,13Z,16Z,19Z)/20:4(5Z,8Z,11Z,14Z)); PC(22:6(4Z,7Z,10Z,13Z,16Z,19Z)/20:4(8Z,11Z,14Z,17Z)); PC(22:6(4Z,7Z,10Z,13Z,16Z,19Z)/20:5(5Z,8Z,11Z,14Z,17Z)); PC(22:6(4Z,7Z,10Z,13Z,16Z,19Z)/22:0); PC(22:6(4Z,7Z,10Z,13Z,16Z,19Z)/22:1(13Z)); PC(22:6(4Z,7Z,10Z,13Z,16Z,19Z)/22:2(13Z,16Z)); PC(22:6(4Z,7Z,10Z,13Z,16Z,19Z)/22:4(7Z,10Z,13Z,16Z)); PC(22:6(4Z,7Z,10Z,13Z,16Z,19Z)/22:5(4Z,7Z,10Z,13Z,16Z)); PC(22:6(4Z,7Z,10Z,13Z,16Z,19Z)/22:5(7Z,10Z,13Z,16Z,19Z)); PC(22:6(4Z,7Z,10Z,13Z,16Z,19Z)/22:6(4Z,7Z,10Z,13Z,16Z,19Z)); PC(22:6(4Z,7Z,10Z,13Z,16Z,19Z)/24:0); PC(22:6(4Z,7Z,10Z,13Z,16Z,19Z)/24:1(15Z)); PC(22:6(4Z,7Z,10Z,13Z,16Z,19Z)/P-16:0); PC(22:6(4Z,7Z,10Z,13Z,16Z,19Z)/P-18:0); PC(22:6(4Z,7Z,10Z,13Z,16Z,19Z)/P-18:1(11Z)); PC(22:6(4Z,7Z,10Z,13Z,16Z,19Z)/P-18:1(9Z)); PC(24:0/14:0); PC(24:0/14:1(9Z)); PC(24:0/15:0); PC(24:0/16:0); PC(24:0/16:1(9Z)); PC(24:0/18:0); PC(24:0/18:1(11Z)); PC(24:0/18:1(9Z)); PC(24:0/18:2(9Z,12Z)); PC(24:0/18:3(6Z,9Z,12Z)); PC(24:0/18:3(9Z,12Z,15Z)); PC(24:0/18:4(6Z,9Z,12Z,15Z)); PC(24:0/20:0); PC(24:0/20:1(11Z)); PC(24:0/20:2(11Z,14Z)); PC(24:0/20:3(5Z,8Z,11Z)); PC(24:0/20:3(8Z,11Z,14Z)); PC(24:0/20:4(5Z,8Z,11Z,14Z)); PC(24:0/20:4(8Z,11Z,14Z,17Z)); PC(24:0/20:5(5Z,8Z,11Z,14Z,17Z)); PC(24:0/22:0); PC(24:0/22:1(13Z)); PC(24:0/22:2(13Z,16Z)); PC(24:0/22:4(7Z,10Z,13Z,16Z)); PC(24:0/22:5(4Z,7Z,10Z,13Z,16Z)); PC(24:0/22:5(7Z,10Z,13Z,16Z,19Z)); PC(24:0/22:6(4Z,7Z,10Z,13Z,16Z,19Z)); PC(24:0/24:0); PC(24:0/24:1(15Z)); PC(24:0/P-16:0); PC(24:0/P-18:0); PC(24:0/P-18:1(11Z)); PC(24:0/P-18:1(9Z)); PC(24:1(15Z)/14:0); PC(24:1(15Z)/14:1(9Z)); PC(24:1(15Z)/15:0); PC(24:1(15Z)/16:0); PC(24:1(15Z)/16:1(9Z)); PC(24:1(15Z)/18:0); PC(24:1(15Z)/18:1(11Z)); PC(24:1(15Z)/18:1(9Z)); PC(24:1(15Z)/18:2(9Z,12Z)); PC(24:1(15Z)/18:3(6Z,9Z,12Z)); PC(24:1(15Z)/18:3(9Z,12Z,15Z)); PC(24:1(15Z)/18:4(6Z,9Z,12Z,15Z)); PC(24:1(15Z)/20:0); PC(24:1(15Z)/20:1(11Z)); PC(24:1(15Z)/20:2(11Z,14Z)); PC(24:1(15Z)/20:3(5Z,8Z,11Z)); PC(24:1(15Z)/20:3(8Z,11Z,14Z)); PC(24:1(15Z)/20:4(5Z,8Z,11Z,14Z)); PC(24:1(15Z)/20:4(8Z,11Z,14Z,17Z)); PC(24:1(15Z)/20:5(5Z,8Z,11Z,14Z,17Z)); PC(24:1(15Z)/22:0); PC(24:1(15Z)/22:1(13Z)); PC(24:1(15Z)/22:2(13Z,16Z)); PC(24:1(15Z)/22:4(7Z,10Z,13Z,16Z)); PC(24:1(15Z)/22:5(4Z,7Z,10Z,13Z,16Z)); PC(24:1(15Z)/22:5(7Z,10Z,13Z,16Z,19Z)); PC(24:1(15Z)/22:6(4Z,7Z,10Z,13Z,16Z,19Z)); PC(24:1(15Z)/24:0); PC(24:1(15Z)/24:1(15Z)); PC(24:1(15Z)/P-16:0); PC(24:1(15Z)/P-18:0); PC(24:1(15Z)/P-18:1(11Z)); PC(24:1(15Z)/P-18:1(9Z)); PC(O-16:0/18:2(9Z,12Z)); PC(20:3(8Z,11Z,14Z)/20:1(11Z)); PC(22:1(13Z)/18:1(11Z)); PC(P-16:0/14:0); PC(P-16:0/14:1(9Z)); PC(P-16:0/15:0); PC(P-16:0/16:0); PC(P-16:0/16:1(9Z)); PC(P-16:0/18:0); PC(P-16:0/18:1(11Z)); PC(P-16:0/18:1(9Z)); PC(P-16:0/18:2(9Z,12Z)); PC(P-16:0/18:3(6Z,9Z,12Z)); PC(P-16:0/18:3(9Z,12Z,15Z)); PC(P-16:0/18:4(6Z,9Z,12Z,15Z)); PC(P-16:0/20:0); PC(P-16:0/20:1(11Z)); PC(P-16:0/20:2(11Z,14Z)); PC(P-16:0/20:3(5Z,8Z,11Z)); PC(P-16:0/20:3(8Z,11Z,14Z)); PC(P-16:0/20:4(5Z,8Z,11Z,14Z)); PC(P-16:0/20:4(8Z,11Z,14Z,17Z)); PC(P-16:0/20:5(5Z,8Z,11Z,14Z,17Z)); PC(P-16:0/22:0); PC(P-16:0/22:1(13Z)); PC(P-16:0/22:2(13Z,16Z)); PC(P-16:0/22:4(7Z,10Z,13Z,16Z)); PC(P-16:0/22:5(4Z,7Z,10Z,13Z,16Z)); PC(P-16:0/22:5(7Z,10Z,13Z,16Z,19Z)); PC(P-16:0/22:6(4Z,7Z,10Z,13Z,16Z,19Z)); PC(P-16:0/24:0); PC(P-16:0/24:1(15Z)); PC(P-18:0/14:0); PC(P-18:0/14:1(9Z)); PC(P-18:0/15:0); PC(P-18:0/16:0); PC(P-18:0/16:1(9Z)); PC(P-18:0/18:0); PC(P-18:0/18:1(11Z)); PC(P-18:0/18:1(9Z)); PC(P-18:0/18:2(9Z,12Z)); PC(P-18:0/18:3(6Z,9Z,12Z)); PC(P-18:0/18:3(9Z,12Z,15Z)); PC(P-18:0/18:4(6Z,9Z,12Z,15Z)); PC(P-18:0/20:0); PC(P-18:0/20:1(11Z)); PC(P-18:0/20:2(11Z,14Z)); PC(P-18:0/20:3(5Z,8Z,11Z)); PC(P-18:0/20:3(8Z,11Z,14Z)); PC(P-18:0/20:4(5Z,8Z,11Z,14Z)); PC(P-18:0/20:4(8Z,11Z,14Z,17Z)); PC(P-18:0/20:5(5Z,8Z,11Z,14Z,17Z)); PC(P-18:0/22:0); PC(P-18:0/22:1(13Z)); PC(P-18:0/22:2(13Z,16Z)); PC(P-18:0/22:4(7Z,10Z,13Z,16Z)); PC(P-18:0/22:5(4Z,7Z,10Z,13Z,16Z)); PC(P-18:0/22:5(7Z,10Z,13Z,16Z,19Z)); PC(P-18:0/22:6(4Z,7Z,10Z,13Z,16Z,19Z)); PC(P-18:0/24:0); PC(P-18:0/24:1(15Z)); PC(P-18:1(11Z)/14:0); PC(P-18:1(11Z)/14:1(9Z)); PC(P-18:1(11Z)/15:0); PC(P-18:1(11Z)/16:0); PC(P-18:1(11Z)/16:1(9Z)); PC(P-18:1(11Z)/18:0); PC(P-18:1(11Z)/18:1(11Z)); PC(P-18:1(11Z)/18:1(9Z)); PC(P-18:1(11Z)/18:2(9Z,12Z)); PC(P-18:1(11Z)/18:3(6Z,9Z,12Z)); PC(P-18:1(11Z)/18:3(9Z,12Z,15Z)); PC(P-18:1(11Z)/18:4(6Z,9Z,12Z,15Z)); PC(P-18:1(11Z)/20:0); PC(P-18:1(11Z)/20:1(11Z)); PC(P-18:1(11Z)/20:2(11Z,14Z)); PC(P-18:1(11Z)/20:3(5Z,8Z,11Z)); PC(P-18:1(11Z)/20:3(8Z,11Z,14Z)); PC(P-18:1(11Z)/20:4(5Z,8Z,11Z,14Z)); PC(P-18:1(11Z)/20:4(8Z,11Z,14Z,17Z)); PC(P-18:1(11Z)/20:5(5Z,8Z,11Z,14Z,17Z)); PC(P-18:1(11Z)/22:0); PC(P-18:1(11Z)/22:1(13Z)); PC(P-18:1(11Z)/22:2(13Z,16Z)); PC(P-18:1(11Z)/22:4(7Z,10Z,13Z,16Z)); PC(P-18:1(11Z)/22:5(4Z,7Z,10Z,13Z,16Z)); PC(P-18:1(11Z)/22:5(7Z,10Z,13Z,16Z,19Z)); PC(P-18:1(11Z)/22:6(4Z,7Z,10Z,13Z,16Z,19Z)); PC(P-18:1(11Z)/24:0); PC(P-18:1(11Z)/24:1(15Z)); PC(P-18:1(9Z)/14:0); PC(P-18:1(9Z)/14:1(9Z)); PC(P-18:1(9Z)/15:0); PC(P-18:1(9Z)/16:0); PC(P-18:1(9Z)/16:1(9Z)); PC(P-18:1(9Z)/18:0); PC(P-18:1(9Z)/18:1(11Z)); PC(P-18:1(9Z)/18:1(9Z)); PC(P-18:1(9Z)/18:2(9Z,12Z)); PC(P-18:1(9Z)/18:3(6Z,9Z,12Z)); PC(P-18:1(9Z)/18:3(9Z,12Z,15Z)); PC(P-18:1(9Z)/18:4(6Z,9Z,12Z,15Z)); PC(P-18:1(9Z)/20:0); PC(P-18:1(9Z)/20:1(11Z)); PC(P-18:1(9Z)/20:2(11Z,14Z)); PC(P-18:1(9Z)/20:3(5Z,8Z,11Z)); PC(P-18:1(9Z)/20:3(8Z,11Z,14Z)); PC(P-18:1(9Z)/20:4(5Z,8Z,11Z,14Z)); PC(P-18:1(9Z)/20:4(8Z,11Z,14Z,17Z)); PC(P-18:1(9Z)/20:5(5Z,8Z,11Z,14Z,17Z)); PC(P-18:1(9Z)/22:0); PC(P-18:1(9Z)/22:1(13Z)); PC(P-18:1(9Z)/22:2(13Z,16Z)); PC(P-18:1(9Z)/22:4(7Z,10Z,13Z,16Z)); PC(P-18:1(9Z)/22:5(4Z,7Z,10Z,13Z,16Z)); PC(P-18:1(9Z)/22:5(7Z,10Z,13Z,16Z,19Z)); PC(P-18:1(9Z)/22:6(4Z,7Z,10Z,13Z,16Z,19Z)); PC(P-18:1(9Z)/24:0); PC(P-18:1(9Z)/24:1(15Z)); PC(18:1(9Z)e/2:0); PC(14:0/18:1(12Z)-2OH(9,10)); PC(14:0/18:1(12Z)-O(9S,10R)); PC(14:0/18:1(9Z)-O(12,13)); PC(14:0/18:2(10E,12Z)+=O(9)); PC(14:0/18:2(9Z,11E)+=O(13)); PC(14:0/18:3(10,12,15)-OH(9)); PC(14:0/18:3(9,11,15)-OH(13)); PC(14:0/20:3(5Z,11Z,14Z)-O(8,9)); PC(14:0/20:3(5Z,8Z,11Z)-O(14R,15S)); PC(14:0/20:3(5Z,8Z,14Z)-O(11S,12R)); PC(14:0/20:3(6,8,11)-OH(5)); PC(14:0/20:3(8Z,11Z,14Z)-2OH(5,6)); PC(14:0/20:3(8Z,11Z,14Z)-O(5,6)); PC(14:0/20:4(5E,8Z,12Z,14Z)-OH(11R)); PC(14:0/20:4(5Z,7E,11Z,14Z)-OH(9)); PC(14:0/20:4(5Z,8Z,10E,14Z)-OH(12S)); PC(14:0/20:4(5Z,8Z,11Z,13E)+=O(15)); PC(14:0/20:4(5Z,8Z,11Z,13E)-OH(15S)); PC(14:0/20:4(5Z,8Z,11Z,14Z)-OH(16R)); PC(14:0/20:4(5Z,8Z,11Z,14Z)-OH(17)); PC(14:0/20:4(5Z,8Z,11Z,14Z)-OH(18R)); PC(14:0/20:4(5Z,8Z,11Z,14Z)-OH(19S)); PC(14:0/20:4(5Z,8Z,11Z,14Z)-OH(20)); PC(14:0/20:4(6E,8Z,11Z,13E)-2OH(5S,15S)); PC(14:0/20:4(6E,8Z,11Z,14Z)+=O(5)); PC(14:0/20:4(6E,8Z,11Z,14Z)-OH(5S)); PC(14:0/20:4(6Z,8E,10E,14Z)-2OH(5S,12R)); PC(14:0/20:4(7E,9E,11Z,13E)-3OH(5S,6R,15S)); PC(14:0/20:4(8Z,11Z,14Z,17Z)-2OH(5S,6R)); PC(14:0/20:5(5Z,8Z,10E,14Z,17Z)-OH(12)); PC(14:0/20:5(5Z,8Z,11Z,14Z,16E)-OH(18)); PC(14:0/20:5(5Z,8Z,11Z,14Z,16E)-OH(18R)); PC(14:0/20:5(6E,8Z,11Z,14Z,17Z)-OH(5)); PC(14:0/20:5(7Z,9Z,11E,13E,17Z)-3OH(5,6,15)); PC(14:0/22:5(4Z,7Z,10Z,13Z,19Z)-O(16,17)); PC(14:0/22:6(4Z,7Z,10Z,12E,16Z,19Z)-OH(14)); PC(14:0/22:6(4Z,7Z,10Z,13E,15E,19Z)-OH(17)); PC(14:0/22:6(4Z,7Z,11E,13Z,15E,19Z)-2OH(10S,17)); PC(14:0/22:6(4Z,8Z,10Z,13Z,16Z,19Z)-OH(7)); PC(14:0/22:6(5Z,7Z,10Z,13Z,16Z,19Z)-OH(4)); PC(14:0/22:6(5Z,8E,10Z,13Z,15E,19Z)-2OH(7S, 17S)); PC(14:0/5-iso PGF2VI); PC(14:0/6 keto-PGF1alpha); PC(14:0/LTE4); PC(14:0/PGD1); PC(14:0/PGD2); PC(14:0/PGE1); PC(14:0/PGE2); PC(14:0/PGF1alpha); PC(14:0/PGF2alpha)

Protein: Phosphatidylethanolamine-binding protein 1 (gene PEBP1, UniProt P30086, HMDBP07304, locus 12q24.23); also called HCNP, HCNPpp, Hippocampal cholinergic neurostimulating peptide, Neuropolypeptide h3, PEBP-1, Prostatic-binding protein, RKIP, Raf kinase inhibitor protein (part 3 of 11)